SRR9220585.asm1 (Gibbons-Lab/2021_microbiome_course_data): Purine and Pyrimidine Biosynthesis
Organism: an organism or community that the file does not name
31 reactions and 86 genes.
The model file names no subsystems; reactions are grouped by the subsystem or pathway that their identifiers have in BiGG, VMH, KEGG or MetaCyc, so a group may be only a fragment of its pathway.

reaction | equation | compartment | EC | gene rule | PMID
Phosphoribosylaminoimidazole carboxylase (mutase rxn) | 5-amino-1-(5-phospho-D-ribosyl)imidazole-4-carboxylate ⇌ 5-phosphoribosyl-5-carboxyaminoimidazole | cytosol | 5.4.99.18 | k141_229_12 or k141_575_2 | -
Aminoimidazole riboside kinase | Aminoimidazole-riboside + ATP → ADP + 5-amino-1-(5-phospho-D-ribosyl)imidazole + 3 H+ | cytosol | - | k141_1558_129 | -
Phosphoribosylaminoimidazole carboxylase | 5-amino-1-(5-phospho-D-ribosyl)imidazole + ATP + Bicarbonate → 5-phosphoribosyl-5-carboxyaminoimidazole + ADP + H+ + Phosphate | cytosol | 6.3.4.18 | k141_229_11 or k141_575_2 | -
Aspartate carbamoyltransferase | L-Aspartate + Carbamoyl phosphate → N-Carbamoyl-L-aspartate + H+ + Phosphate | cytosol | 2.1.3.2 | k141_1156_6 or k141_133_44 or k141_1620_146 or k141_287_29 or k141_528_202 or k141_969_26 or (k141_1156_6 and k141_762_3) or (k141_287_29 and k141_287_30) | -
Dihydroorotase | (S)-Dihydroorotate + H2O ⇌ N-Carbamoyl-L-aspartate + H+ | cytosol | 3.5.2.3 | k141_1313_24 or k141_133_44 or k141_229_1 or k141_251_212 or k141_762_3 | -
CTP synthase (glutamine) | ATP + L-Glutamine + H2O + UTP → ADP + CTP + L-Glutamate + 2 H+ + Phosphate | cytosol | 6.3.4.2 | k141_1726_218 or k141_484_7 | -
Dihydoorotic acid dehydrogenase (quinone8) | (S)-Dihydroorotate + Ubiquinone-8 → Orotate + Ubiquinol-8 | cytosol | - | k141_1313_123 or (k141_413_25 and k141_441_126) or (k141_441_125 and k141_441_126) or (k141_441_126 and k141_669_4) | -
Orotate phosphoribosyltransferase | Orotidine 5'-phosphate + Diphosphate ⇌ Orotate + 5-Phospho-alpha-D-ribose 1-diphosphate | cytosol | 2.4.2.10 | k141_1097_34 or k141_1162_4 or k141_2075_6 or k141_36_73 | -
Glutamine phosphoribosyldiphosphate amidotransferase | L-Glutamine + H2O + 5-Phospho-alpha-D-ribose 1-diphosphate → L-Glutamate + Diphosphate + 5-Phospho-beta-D-ribosylamine | cytosol | 2.4.2.14 | k141_1558_167 | -
Phosphoribosylglycinamide synthase | ATP + Glycine + 5-Phospho-beta-D-ribosylamine ⇌ ADP + N1-(5-Phospho-D-ribosyl)glycinamide + H+ + Phosphate | cytosol | 6.3.4.13 | k141_1658_2 or k141_1816_5 or k141_187_8 | -
Phosphoribosylglycinamide formyltransferase | 10-Formyltetrahydrofolate + N1-(5-Phospho-D-ribosyl)glycinamide ⇌ N2-Formyl-N1-(5-phospho-D-ribosyl)glycinamide + H+ + 5,6,7,8-Tetrahydrofolate | cytosol | 2.1.2.2 | k141_10_239 or k141_1558_7 or k141_1612_5 or k141_1658_2 or k141_1950_112 | -
Phosphoribosylformylglycinamidine synthase | ATP + N2-Formyl-N1-(5-phospho-D-ribosyl)glycinamide + L-Glutamine + H2O → ADP + 2-(Formamido)-N1-(5-phospho-D-ribosyl)acetamidine + L-Glutamate + 2 H+ + Phosphate | cytosol | 6.3.5.3 | k141_1296_3 or k141_1326_12 or k141_33_109 or (k141_1296_3 and k141_1326_12) or (k141_1326_12 and k141_33_109) | -
Phosphoribosylaminoimidazole synthase | ATP + 2-(Formamido)-N1-(5-phospho-D-ribosyl)acetamidine → ADP + 5-amino-1-(5-phospho-D-ribosyl)imidazole + H+ + Phosphate | cytosol | 6.3.3.1 | k141_1558_8 or k141_1658_2 | -
Phosphoribosylaminoimidazolecarboxamide formyltransferase | 10-Formyltetrahydrofolate + 5-Amino-1-(5-Phospho-D-ribosyl)imidazole-4-carboxamide ⇌ 5-Formamido-1-(5-phospho-D-ribosyl)imidazole-4-carboxamide + 5,6,7,8-Tetrahydrofolate | cytosol | 2.1.2.3 | k141_133_85 or k141_1658_1 or k141_619_2 or k141_890_12 | -
IMP cyclohydrolase | H2O + IMP ⇌ 5-Formamido-1-(5-phospho-D-ribosyl)imidazole-4-carboxamide | cytosol | 2.1.2.3, 3.5.4.10 | k141_133_85 or k141_1658_1 or k141_619_2 or k141_890_12 | -
GAR transformylase-T | ATP + Formate + N1-(5-Phospho-D-ribosyl)glycinamide → ADP + N2-Formyl-N1-(5-phospho-D-ribosyl)glycinamide + H+ + Phosphate | cytosol | 2.1.2.- | k141_10_239 or k141_1317_7 or k141_1950_112 or k141_2098_4 | -
Dihydroorotic acid (menaquinone-8) | (S)-Dihydroorotate + Menaquinone 8 → Menaquinol 8 + Orotate | cytosol | - | k141_1313_123 or (k141_261_28 and k141_441_125) or (k141_441_125 and k141_669_5) | -
Dihydoorotic acid dehydrogenase  irreversible | (S)-Dihydroorotate + O2 → Hydrogen peroxide + Orotate | cytosol | 1.3.99.11 | k141_1313_123 or k141_261_27 or k141_626_20 or (k141_261_27 and k141_441_126) | -
Orotidine-5'-phosphate decarboxylase | H+ + Orotidine 5'-phosphate → CO2 + UMP | cytosol | 4.1.1.23 | k141_1097_34 or k141_1746_199 or k141_91_115 | -
Phosphoribosylaminoimidazolesuccinocarboxamide synthase | 5-amino-1-(5-phospho-D-ribosyl)imidazole-4-carboxylate + L-Aspartate + ATP → (S)-2-[5-Amino-1-(5-phospho-D-ribosyl)imidazole-4-carboxamido]succinate + ADP + H+ + Phosphate | cytosol | 6.3.2.6 | k141_1558_31 or k141_1680_8 or k141_1746_191 | -
Adenylosuccinate lyase | (S)-2-[5-Amino-1-(5-phospho-D-ribosyl)imidazole-4-carboxamido]succinate ⇌ 5-Amino-1-(5-Phospho-D-ribosyl)imidazole-4-carboxamide + Fumarate | cytosol | 4.3.2.2 | k141_100_8 or k141_1050_1 or k141_1362_2 or k141_658_2 | -
Adenylsuccinate lyase | N6-(1,2-Dicarboxyethyl)-AMP ⇌ AMP + Fumarate | cytosol | 4.3.2.2 | k141_100_8 or k141_1050_1 or k141_1362_2 or k141_658_2 | -
Fumarate dependent DHORD | (S)-Dihydroorotate + Fumarate → Orotate + Succinate | cytosol | 1.3.98.1 | k141_1313_123 or k141_261_27 or k141_435_12 | -
Pseudouridine kinase | ATP + Pseudouridine → ADP + H+ + Pseudouridine 5 phosphate | cytosol | - | k141_1677_81 | -
YUMP synthetase | Alpha-D-Ribose 5-phosphate + Uracil ⇌ H2O + Pseudouridine 5 phosphate | cytosol | - | k141_1284_6 or k141_1677_82 or k141_1750_7 or k141_1792_155 or k141_528_227 or (k141_1677_64 and k141_1949_1 and k141_2127_3) | -
Adenylosuccinate synthase | L-Aspartate + GTP + IMP → N6-(1,2-Dicarboxyethyl)-AMP + GDP + 2 H+ + Phosphate | cytosol | 6.3.4.4 | k141_1891_8 or k141_2115_3 or k141_597_170 | -
Guanylate kinase  GMPdATP | DATP + GMP ⇌ DADP + GDP | cytosol | 2.7.4.8 | k141_1097_40 or k141_1342_6 | -
GMP reductase | GMP + 2 H+ + NADPH → IMP + NADP+ + Ammonium | cytosol | 1.7.1.7 | k141_528_271 | -
IMP dehydrogenase | H2O + IMP + NAD+ → H+ + NADH + Xanthosine 5'-phosphate | cytosol | 1.1.1.205 | k141_2086_3 or k141_2087_35 or k141_33_55 or k141_397_2 or k141_658_27 or k141_963_4 or (k141_397_3 and k141_963_4) | -
GMP synthase | ATP + Ammonium + Xanthosine 5'-phosphate → AMP + GMP + 2 H+ + Diphosphate | cytosol | 6.3.5.2 | k141_33_54 or k141_74_7 or k141_817_1 | -
GMP synthase | ATP + L-Glutamine + H2O + Xanthosine 5'-phosphate → AMP + L-Glutamate + GMP + 2 H+ + Diphosphate | cytosol | 6.3.5.2 | k141_1406_1 or k141_1746_140 or k141_33_54 or k141_73_4 or k141_74_7 or k141_817_1 | -

Genes: k141_100_8, k141_1050_1, k141_1362_2, k141_658_2, k141_1891_8, k141_2115_3, k141_597_170, k141_133_85, k141_1658_1, k141_619_2, k141_890_12, k141_229_11, k141_575_2, k141_229_12, k141_1558_129, k141_1156_6, k141_133_44, k141_1620_146, k141_287_29, k141_528_202, k141_969_26, k141_762_3, k141_287_30, k141_1726_218, k141_484_7, k141_1313_123, k141_413_25, k141_441_126, k141_441_125, k141_669_4, k141_261_28, k141_669_5, k141_261_27, k141_435_12, k141_626_20, k141_1313_24, k141_229_1, k141_251_212, k141_10_239, k141_1558_7, k141_1612_5, k141_1658_2, k141_1950_112, k141_1317_7, k141_2098_4, k141_1097_40, k141_1342_6, k141_1558_167, k141_528_271, k141_33_54, k141_74_7, k141_817_1, k141_1406_1, k141_1746_140, k141_73_4, k141_2086_3, k141_2087_35, k141_33_55, k141_397_2, k141_658_27, k141_963_4, k141_397_3, k141_1097_34, k141_1746_199, k141_91_115, k141_1162_4, k141_2075_6, k141_36_73, k141_1816_5, k141_187_8, k141_1558_8, k141_1558_31, k141_1680_8, k141_1746_191, k141_1296_3, k141_1326_12, k141_33_109, k141_1677_81, k141_1284_6, k141_1677_82, k141_1750_7, k141_1792_155, k141_528_227, k141_1677_64, k141_1949_1, k141_2127_3